Pathway: Lysine degradation - Mycobacterium marinum E11
KEGG pathway mmae00310
Organism: Mycobacterium marinum E11 (Prokaryotes > Bacteria > Actinomycetota > Mycobacterium)
The steps and any description are KEGG's general ones. This genome's genes are matched to them by orthology.
Class: Metabolism > Amino acid metabolism

[Reactions]
5-Aminopentanoate <=> 5-Oxopentanoate. 5-Aminopentanoate + 2-Oxoglutarate <=> 5-Oxopentanoate + L-Glutamate (R02274, EC 2.6.1.48). Catalysed by 4-aminobutyrate aminotransferase / (S)-3-amino-2-methylpropionate transaminase / 5-aminovalerate transaminase: gabT (MMARE11_20590).
5-Oxopentanoate <=> Glutarate. 5-Oxopentanoate + NAD+ + H2O <=> Glutarate + NADH + H+ (R02401, EC 1.2.1.20). Catalysed by succinate-semialdehyde dehydrogenase / glutarate-semialdehyde dehydrogenase: gabD1 (MMARE11_04470), gabD2 (MMARE11_24900).
Glutaryl-CoA => Crotonoyl-CoA. Glutaryl-CoA + Electron-transferring flavoprotein <=> Crotonoyl-CoA + Reduced electron-transferring flavoprotein + CO2 (R02488, EC 1.3.8.6). Catalysed by glutaryl-CoA dehydrogenase: fadE7 (MMARE11_06470).
Crotonoyl-CoA => (S)-3-Hydroxybutanoyl-CoA. (S)-3-Hydroxybutanoyl-CoA <=> Crotonoyl-CoA + H2O (R03026, EC 4.2.1.17). Catalysed by enoyl-CoA hydratase: echA17 (MMARE11_15830), echA12 (MMARE11_22000), echA8 (MMARE11_42160); 3-hydroxyacyl-CoA dehydrogenase / enoyl-CoA hydratase / 3-hydroxybutyryl-CoA epimerase: fadB (MMARE11_45020).
(S)-3-Hydroxybutanoyl-CoA <=> Acetoacetyl-CoA. (S)-3-Hydroxybutanoyl-CoA + NAD+ <=> Acetoacetyl-CoA + NADH + H+ (R01975, EC 1.1.1.35). Catalysed by 3-hydroxyacyl-CoA dehydrogenase / enoyl-CoA hydratase / 3-hydroxybutyryl-CoA epimerase: fadB.
Acetoacetyl-CoA => Acetyl-CoA. 2 Acetyl-CoA <=> CoA + Acetoacetyl-CoA (R00238, EC 2.3.1.9). Catalysed by acetyl-CoA C-acetyltransferase: fadA2 (MMARE11_04610), MMARE11_26670, MMARE11_38390, fadA4 (MMARE11_38840), fadA3 (MMARE11_42130), MMARE11_43600, MMARE11_44370, fadA (MMARE11_45030), MMARE11_46180, ltp3 (MMARE11_48180).
L-2-Aminoadipate 6-semialdehyde <=> L-2-Aminoadipate (R13037). Catalysed by L-aminoadipate-semialdehyde dehydrogenase: pcd (MMARE11_12080).
Enzyme N6-(dihydrolipoyl)lysine => Enzyme N6-(lipoyl)lysine. Enzyme N6-(dihydrolipoyl)lysine + NAD+ <=> Enzyme N6-(lipoyl)lysine + NADH + H+ (R07618, EC 1.8.1.4). Catalysed by dihydrolipoyl dehydrogenase: lpd (MMARE11_07350).
4-Trimethylammoniobutanal => 4-Trimethylammoniobutanoate. 4-Trimethylammoniobutanal + NAD+ + H2O <=> 4-Trimethylammoniobutanoate + NADH + H+ (R03283, EC 1.2.1.3). Catalysed by aldehyde dehydrogenase (NAD+): MMARE11_03290, MMARE11_04340, MMARE11_27950, MMARE11_37720, aldA_1 (MMARE11_40590), aldA_2 (MMARE11_41390), MMARE11_45410, aldA (MMARE11_47380).
4-Trimethylammoniobutanoate => Carnitine. 4-Trimethylammoniobutanoate + 2-Oxoglutarate + Oxygen <=> Carnitine + Succinate + CO2 (R02397, EC 1.14.11.1). Catalysed by gamma-butyrobetaine dioxygenase: tauD_1 (MMARE11_06410).

[Compounds on the reference map, across all species]
Acetyl-CoA; 2-Oxoglutarate; Glycine; Succinate; L-Lysine; Thiamin diphosphate; Butanoyl-CoA; Acetoacetate; 2-Oxoadipate; Acetoacetyl-CoA; L-Pipecolate; 5-Aminopentanoate; N6-(L-1,3-Dicarboxypropyl)-L-lysine; (S)-2,3,4,5-Tetrahydropyridine-2-carboxylate; Carnitine; Glutarate; Glutaryl-CoA; D-Lysine; Crotonoyl-CoA; L-2-Aminoadipate; 5-Aminopentanamide; (R)-2-Hydroxyglutarate; (3S)-3,6-Diaminohexanoate; (S)-3-Hydroxybutanoyl-CoA; 4-Trimethylammoniobutanal; 4-Trimethylammoniobutanoate; (3S,5S)-3,5-Diaminohexanoate; Procollagen 5-hydroxy-L-lysine; (3S)-3-Hydroxy-N6,N6,N6-trimethyl-L-lysine; Cadaverine; Protein lysine; N6-Acetyl-L-lysine; 5-Acetamidopentanoate; (S)-2-Hydroxyglutarate; 6-Amino-2-oxohexanoate; 5-Oxopentanoate; 5-Phosphooxy-L-lysine; (S)-5-Amino-3-oxohexanoic acid; N6,N6,N6-Trimethyl-L-lysine; D-Lysopine; L-2-Aminoadipate 6-semialdehyde; Delta1-Piperideine-2-carboxylate; 5-(D-Galactosyloxy)-L-lysine-procollagen; (2R,5S)-2,5-Diaminohexanoate; L-3-Aminobutyryl-CoA; Protein N6-methyl-L-lysine; Protein N6,N6-dimethyl-L-lysine; Protein N6,N6,N6-trimethyl-L-lysine; 6-Acetamido-2-oxohexanoate; 2-Amino-5-oxohexanoate; [Dihydrolipoyllysine-residue succinyltransferase] S-glutaryldihydrolipoyllysine; 5-Aminopentanal; Enzyme N6-(lipoyl)lysine; Enzyme N6-(dihydrolipoyl)lysine; L-Hydroxylysine; 4-Carboxy-1-hydroxybutyryl-ThPP

[Related pathways]
Citrate cycle (TCA cycle); Lysine biosynthesis; Penicillin and cephalosporin biosynthesis; Biotin metabolism
